A KEGG organism pathway
Organism: Sagittula sp. P11 (Prokaryotes > Bacteria > Alphaproteobacteria > Sagittula)
Projected from a reference pathway through KEGG orthologs, so not all of it need apply to this organism.

Reaction sequence 1:
Step 1: 5-(2-Hydroxyethyl)-4-methylthiazole => 4-Methyl-5-(2-phosphooxyethyl)thiazole. ATP + 5-(2-Hydroxyethyl)-4-methylthiazole <=> ADP + 4-Methyl-5-(2-phosphooxyethyl)thiazole (R04448, EC 2.7.1.50). Catalysed by hydroxyethylthiazole kinase: CDO87_02855.
Step 2: New starting compound: 4-Amino-5-hydroxymethyl-2-methylpyrimidine => 4-Amino-2-methyl-5-(phosphooxymethyl)pyrimidine. ATP + 4-Amino-5-hydroxymethyl-2-methylpyrimidine <=> ADP + 4-Amino-2-methyl-5-(phosphooxymethyl)pyrimidine (R03471, EC 2.7.1.49). Catalysed by hydroxymethylpyrimidine/phosphomethylpyrimidine kinase: thiD (CDO87_02865).
Step 3: 4-Amino-2-methyl-5-(phosphooxymethyl)pyrimidine => 4-Amino-5-hydroxymethyl-2-methylpyrimidine diphosphate. ATP + 4-Amino-2-methyl-5-(phosphooxymethyl)pyrimidine <=> ADP + 4-Amino-5-hydroxymethyl-2-methylpyrimidine diphosphate (R04509, EC 2.7.4.7). Catalysed by hydroxymethylpyrimidine/phosphomethylpyrimidine kinase: thiD.
Step 4: 4-Amino-5-hydroxymethyl-2-methylpyrimidine diphosphate + 4-Methyl-5-(2-phosphooxyethyl)thiazole => Thiamin monophosphate. 4-Amino-5-hydroxymethyl-2-methylpyrimidine diphosphate + 4-Methyl-5-(2-phosphooxyethyl)thiazole <=> Diphosphate + Thiamin monophosphate (R03223, EC 2.5.1.3). Catalysed by thiamine-phosphate pyrophosphorylase: CDO87_20285, thiE (CDO87_02860).

Further reactions:
- 4-Amino-5-hydroxymethyl-2-methylpyrimidine diphosphate + 2-(2-Carboxy-4-methylthiazol-5-yl)ethyl phosphate => Thiamin monophosphate. 4-Amino-5-hydroxymethyl-2-methylpyrimidine diphosphate + 2-(2-Carboxy-4-methylthiazol-5-yl)ethyl phosphate <=> Thiamin monophosphate + Diphosphate + CO2 (R10712, EC 2.5.1.3). Catalysed by thiamine-phosphate pyrophosphorylase: CDO87_20285, thiE.
- Glycine => Iminoglycine. Glycine + Oxygen <=> Iminoglycine + Hydrogen peroxide (R07463, EC 1.4.3.19). Catalysed by glycine oxidase: CDO87_04900.
- Thiamin monophosphate => Thiamine. Thiamin monophosphate + H2O <=> Thiamine + Orthophosphate (R02135, EC 3.1.3.1). Catalysed by alkaline phosphatase: CDO87_09545.
- Thiamine => Thiamin diphosphate. ATP + Thiamine <=> AMP + Thiamin diphosphate (R00619, EC 2.7.6.2). Catalysed by thiamine pyrophosphokinase: CDO87_16865.
- Thiamin diphosphate => Thiamin triphosphate. Thiamin diphosphate + ADP <=> Thiamin triphosphate + AMP (R11319, EC 2.7.4.3). Catalysed by adenylate kinase: CDO87_07840, CDO87_17790.
- Thiamine => 4-Amino-5-hydroxymethyl-2-methylpyrimidine + 5-(2-Hydroxyethyl)-4-methylthiazole. Thiamine + H2O <=> 4-Amino-5-hydroxymethyl-2-methylpyrimidine + 5-(2-Hydroxyethyl)-4-methylthiazole + H+ (R02133, EC 3.5.99.2). Catalysed by thiaminase (transcriptional activator TenA): tenA (CDO87_02870).
- 4-Amino-5-aminomethyl-2-methylpyrimidine => 4-Amino-5-hydroxymethyl-2-methylpyrimidine. 4-Amino-5-aminomethyl-2-methylpyrimidine + H2O <=> 4-Amino-5-hydroxymethyl-2-methylpyrimidine + Ammonia (R09993, EC 3.5.99.2). Catalysed by thiaminase (transcriptional activator TenA): tenA.
- D-Glyceraldehyde 3-phosphate + Pyruvate => 1-Deoxy-D-xylulose 5-phosphate. Pyruvate + D-Glyceraldehyde 3-phosphate <=> 1-Deoxy-D-xylulose 5-phosphate + CO2 (R05636, EC 2.2.1.7). Catalysed by 1-deoxy-D-xylulose-5-phosphate synthase: dxs (CDO87_04610).
- [Enzyme]-cysteine + L-Cysteine => [Enzyme]-S-sulfanylcysteine. [Enzyme]-cysteine + L-Cysteine <=> [Enzyme]-S-sulfanylcysteine + L-Alanine (R07460, EC 2.8.1.7). Catalysed by cysteine desulfurase: CDO87_00190, nifS (CDO87_16425).

The pathway described above: Thiamine metabolism - Sagittula sp. P11
KEGG pathway sagu00730
Class: Metabolism > Metabolism of cofactors and vitamins

Modules complete in this genome:
- Thiamine salvage pathway, HMP/HET => TMP (M00899)
